AGORA2 Acinetobacter baumannii AB 1649 8: Inositol phosphate metabolism
Organism: Acinetobacter baumannii AB 1649 8
3 reactions and 1 gene.

reaction | equation | compartment | EC | gene rule | PMID
Myo-Inositol 1-Phosphatase | H2O + 1D-myo-inositol 1-phosphate(2-) -> myo-inositol + phosphate | cytosol | 3.1.3.25 | B745_RS0106575 | -
Myo-Inositol 3-Phosphatase | H2O + 1D-myo-inositol 3-phosphate(2-) -> myo-inositol + phosphate | cytosol | 3.1.3.25 | B745_RS0106575 | -
Myo-Inositol 4-Phosphatase | H2O + 1D-myo-inositol 4-phosphate(2-) -> myo-inositol + phosphate | cytosol | 3.1.3.25 | B745_RS0106575 | -